One subsystem of GCF_000160535.1 (canc1993/cheshire-gapfilling), a genome-scale metabolic model of an organism or community that the file does not name: 6 reactions and 4 genes.
The model file names no subsystems; reactions are grouped by the subsystem or pathway that their identifiers have in BiGG, VMH, KEGG or MetaCyc, so a group may be only a fragment of its pathway.

1. Alpha-glucuronidase, de-branching xylan
   H2O + Xylan (4 backbone units, 1 glcur side chain) <=> D-Glucuronate + Xylotetraose  (cytosol)
   Genes: WP_044123314.1

2. Exo-xylosidase
   3 H2O + Xylotetraose <=> 4 D-Xylose  (cytosol)
   Genes: G_WP_007175250_1 or WP_044123344.1

3. Exo-xylosidase
   2 H2O + Xylotriose <=> 3 D-Xylose  (cytosol)
   Genes: G_WP_007175250_1 or WP_044123344.1

4. Exo-xylosidase
   H2O + Xylobiose <=> 2 D-Xylose  (cytosol)
   Genes: G_WP_007175250_1 or WP_044123344.1

5. Xylanase (endo-acting) (extracellular)
   H2O + Xylan (12 backbone units, 3 glcur side chain) => Xylan (4 backbone units, 1 glcur side chain) + Xylan (8 backbone units, 2 glcur side chain)  (extracellular space)
   Genes: WP_007173846.1

6. Xylanase (endo-acting) (extracellular)
   H2O + Xylan (8 backbone units, 2 glcur side chain) => 2 Xylan (4 backbone units, 1 glcur side chain)  (extracellular space)
   Genes: WP_007173846.1

Genes: WP_044123314.1, WP_007173846.1, G_WP_007175250_1, WP_044123344.1

Subsystem: Xylan Metabolism